One subsystem of Path2Models BMID000000140877, a genome-scale metabolic model of Legionella pneumophila subsp. pneumophila (strain Philadelphia 1 / ATCC 33152 / DSM 7513): 1 reaction and 1 gene.
The model assigns no subsystems; reactions are grouped by the KEGG pathway of their KEGG reaction, so a group may be only a fragment of its pathway. Arrows are two-way because the pipeline did not curate directions.

1. dTDPglucose 4,6-hydro-lyase, EC 4.2.1.46
   H2O + dTDP-4-dehydro-6-deoxy-alpha-D-glucose <=> dTDP-alpha-D-glucose  (intracellular)
   Genes: lpg0758
   KEGG R06513

Subsystem: Biosynthesis of vancomycin group antibiotics